One subsystem of SRR9275024.asm1 (Gibbons-Lab/2021_microbiome_course_data), a genome-scale metabolic model of an organism or community that the file does not name: 3 reactions and 4 genes.
The model file names no subsystems; reactions are grouped by the subsystem or pathway that their identifiers have in BiGG, VMH, KEGG or MetaCyc, so a group may be only a fragment of its pathway.

1. Phosphoribosylamine---glycine ligase, EC 6.3.4.13
   ATP + Glycine + 5-Phospho-beta-D-ribosylamine <=> ADP + N1-(5-Phospho-D-ribosyl)glycinamide + H+ + Phosphate  (cytosol)
   Genes: k141_74_49

2. Phosphoribosylformylglycinamidine cyclo-ligase, EC 6.3.3.1
   ATP + 2-(Formamido)-N1-(5-phospho-D-ribosyl)acetamidine => ADP + 5-amino-1-(5-phospho-D-ribosyl)imidazole + Phosphate + H+  (cytosol)
   Genes: k141_74_50

3. Phosphoribosylaminoimidazole carboxylase  ATP dependent
   5-amino-1-(5-phospho-D-ribosyl)imidazole + ATP + CO2 + H2O => 5-amino-1-(5-phospho-D-ribosyl)imidazole-4-carboxylate + ADP + 2 H+ + Phosphate  (cytosol)
   Genes: k141_74_42 and k141_74_43

Genes: k141_74_42, k141_74_43, k141_74_49, k141_74_50

Subsystem: Purine metabolism (De novo)